Pseudomonas_E_iridis_S13_bc10_testmultiplegenomes (TheMEMOLab/SalmonMicrobialGenomeAtlas_SMGA): Tyrosine metabolism
Organism: an organism or community that the file does not name
8 reactions and 19 genes.

- 4-fumarylacetoacetate(2-) + H2O => Acetoacetate + Fumarate + H+ in the cytosol. Fumarylacetoacetase (EC 3.7.1.2), encoded by Pseudomonas_E_iridis_S13_bc10__testmultiplegenomes.RAST.CDS.3544 or Pseudomonas_E_iridis_S13_bc10__testmultiplegenomes.RAST.CDS.4849.
- L-Arogenate + NAD+ <=> CO2 + NADH + L-tyrosine in the cytosol. Arogenate dehydrogenase (NAD+), encoded by Pseudomonas_E_iridis_S13_bc10__testmultiplegenomes.RAST.CDS.420.
- 2-Oxoglutarate + L-tyrosine <=> 3-(4-hydroxyphenyl)pyruvate + L-glutamate in the cytosol. Tyrosine Transaminase (EC 2.6.1.1, 2.6.1.5, 2.6.1.57), encoded by (Pseudomonas_E_iridis_S13_bc10__testmultiplegenomes.RAST.CDS.2955 or Pseudomonas_E_iridis_S13_bc10__testmultiplegenomes.RAST.CDS.2544) or Pseudomonas_E_iridis_S13_bc10__testmultiplegenomes.RAST.CDS.2544 or Pseudomonas_E_iridis_S13_bc10__testmultiplegenomes.RAST.CDS.2544 or (Pseudomonas_E_iridis_S13_bc10__testmultiplegenomes.RAST.CDS.4540 or Pseudomonas_E_iridis_S13_bc10__testmultiplegenomes.RAST.CDS.933 or Pseudomonas_E_iridis_S13_bc10__testmultiplegenomes.RAST.CDS.1178 or Pseudomonas_E_iridis_S13_bc10__testmultiplegenomes.RAST.CDS.2955 or Pseudomonas_E_iridis_S13_bc10__testmultiplegenomes.RAST.CDS.2660 or Pseudomonas_E_iridis_S13_bc10__testmultiplegenomes.RAST.CDS.1446 or Pseudomonas_E_iridis_S13_bc10__testmultiplegenomes.RAST.CDS.681 or Pseudomonas_E_iridis_S13_bc10__testmultiplegenomes.RAST.CDS.4539 or Pseudomonas_E_iridis_S13_bc10__testmultiplegenomes.RAST.CDS.4610) or (Pseudomonas_E_iridis_S13_bc10__testmultiplegenomes.RAST.CDS.419 and Pseudomonas_E_iridis_S13_bc10__testmultiplegenomes.RAST.CDS.3582).
- 3-(4-hydroxyphenyl)pyruvate + O2 => CO2 + homogentisate in the cytosol. 4-Hydroxyphenylpyruvate:Oxygen Oxidoreductase (EC 1.13.11.27), encoded by Pseudomonas_E_iridis_S13_bc10__testmultiplegenomes.RAST.CDS.5367 or Pseudomonas_E_iridis_S13_bc10__testmultiplegenomes.RAST.CDS.1440.
- homogentisate + O2 => 4-maleylacetoacetate + H+ in the cytosol. Homogentisate:Oxygen 1, 2-Oxidoreductase (Decyclizing) (EC 1.13.11.5), encoded by Pseudomonas_E_iridis_S13_bc10__testmultiplegenomes.RAST.CDS.3545.
- NAD+ + Prephenate => 3-(4-hydroxyphenyl)pyruvate + CO2 + NADH in the cytosol. prephenate dehydrogenase (EC 1.3.1.12), encoded by Pseudomonas_E_iridis_S13_bc10__testmultiplegenomes.RAST.CDS.420 or Pseudomonas_E_iridis_S13_bc10__testmultiplegenomes.RAST.CDS.420.
- NADP+ + Prephenate => 3-(4-hydroxyphenyl)pyruvate + CO2 + NADPH in the cytosol. PrephenateNADP+ oxidoreductase(decarboxylating) (EC 1.3.1.13), encoded by Pseudomonas_E_iridis_S13_bc10__testmultiplegenomes.RAST.CDS.420.
- S-formylglutathionate(1-) + H2O => Formate + Reduced glutathione + H+ in the cytosol. S-Formylglutathione Hydralase, encoded by Pseudomonas_E_iridis_S13_bc10__testmultiplegenomes.RAST.CDS.3309.